AGORA2 Erysipelotrichaceae nov ERR1022417: Beta-alanine metabolism
Organism: Erysipelotrichaceae nov ERR1022417
4 reactions and 2 genes.

- 4-Aminobutanal + Water + Nicotinamide adenine dinucleotide → 4-Aminobutanoate + 2 proton + Nicotinamide adenine dinucleotide - reduced in the cytosol. Aminobutyraldehyde Dehydrogenase (EC 1.2.1.-, 1.2.1.19, 1.2.1.3), encoded by ERR1022417.contigs.RAST.CDS.1299.
- 4-Aminobutanal + Water + Nicotinamide adenine dinucleotide phosphate ⇌ 4-Aminobutanoate + 2 proton + Nicotinamide adenine dinucleotide phosphate - reduced in the cytosol. 4-Aminobutyraldehyde:nad[c]+ oxidoreductase (EC 1.2.1.3), encoded by ERR1022417.contigs.RAST.CDS.1299.
- L-aspartate + proton → beta-alanine + Carbon dioxide in the cytosol. Aspartate 1-Decarboxylase (EC 4.1.1.11, 4.1.1.15), encoded by ERR1022417.contigs.RAST.CDS.925.
- beta-Aminopropion aldehyde + Water + Nicotinamide adenine dinucleotide → beta-alanine + 2 proton + Nicotinamide adenine dinucleotide - reduced in the cytosol. Beta-Aminopropion Aldehyde:NAD+ Oxidoreductase, encoded by ERR1022417.contigs.RAST.CDS.1299.

Genes: ERR1022417.contigs.RAST.CDS.1299, ERR1022417.contigs.RAST.CDS.925